Oxidative Phosphorylation in Kibdelosporangium phytohabitans
Subsystem of KBase model GCF_001302585.1, a genome-scale metabolic model of Kibdelosporangium phytohabitans. It holds 12 reactions and 38 genes.
The model file names no subsystems; reactions are grouped by the subsystem or pathway that their identifiers have in BiGG, VMH, KEGG or MetaCyc, so a group may be only a fragment of its pathway.

- 2 H+ [cytosol] + H2 [cytosol] + Ubiquinone-8 [cytosol] => 2 H+ [extracellular space] + Ubiquinol-8 [cytosol]. hydrogenase (ubiquinone-8: 2 protons) (EC 1.18.99.1), encoded by AOZ06_RS17950 and AOZ06_RS00740.
- FADH2 + Ubiquinone-8 => FAD + H+ + Ubiquinol-8 in the cytosol. succinate dehyrdogenase, encoded by (AOZ06_RS35875 and AOZ06_RS45650 and AOZ06_RS14010 and AOZ06_RS45655 and AOZ06_RS48825 and AOZ06_RS14015 and AOZ06_RS48820) or AOZ06_RS48810 or AOZ06_RS48815.
- NADH + H+ + 2-Demethylmenaquinone 8 => NAD + 2-Demethylmenaquinol 8 in the cytosol. quinone reductase (EC 1.6.5.2, 1.6.5.3), encoded by AOZ06_RS37520 and AOZ06_RS37500 and AOZ06_RS12540 and AOZ06_RS06065.
- H2O [cytosol] + D-Glucose [cytosol] + Ubiquinone-8 [extracellular space] => H+ [cytosol] + GLCN [cytosol] + Ubiquinol-8 [extracellular space]. Glucose dehydrogenase (ubiquinone-8 as acceptor), encoded by AOZ06_RS12405.
- NADH [cytosol] + NADP [cytosol] + 2 H+ [extracellular space] <=> NAD [cytosol] + NADPH [cytosol] + 2 H+ [cytosol]. NAD(P) transhydrogenase (EC 1.6.1.1), encoded by (AOZ06_RS12430 and AOZ06_RS12420 and AOZ06_RS12425) or AOZ06_RS45915.
- L-Lactate + Ubiquinone-8 => Pyruvate + Ubiquinol-8 in the cytosol. lactate oxidation (EC 1.1.2.3), encoded by AOZ06_RS37045.
- Formate [cytosol] + 3 H+ [cytosol] + Ubiquinone-8 [cytosol] => CO2 [cytosol] + 2 H+ [extracellular space] + Ubiquinol-8 [cytosol]. formate dehydrogenase (quinone-8: 2 protons) (EC 1.2.2.1), encoded by AOZ06_RS34710 and AOZ06_RS34705 and AOZ06_RS34715.
- 2 H+ [cytosol] + Nitrate [cytosol] + Ubiquinol-8 [cytosol] => H2O [cytosol] + 2 H+ [extracellular space] + Nitrite [cytosol] + Ubiquinone-8 [cytosol]. Nitrate reductase (Ubiquinol-8) (EC 1.7.99.4), encoded by AOZ06_RS07120 or (AOZ06_RS43365 and AOZ06_RS18340 and AOZ06_RS18330 and AOZ06_RS18335 and AOZ06_RS18345).
- 2 H+ [cytosol] + Nitrate [cytosol] + Menaquinol 8 [cytosol] <=> H2O [cytosol] + 2 H+ [extracellular space] + Nitrite [cytosol] + Menaquinone 8 [cytosol]. Nitrate reductase (Menaquinol-8), encoded by (AOZ06_RS07125 and AOZ06_RS07135) or AOZ06_RS07120 or (AOZ06_RS43365 and AOZ06_RS18340 and AOZ06_RS18330 and AOZ06_RS18335 and AOZ06_RS18345).
- NADH + H+ + Menaquinone 8 => NAD + Menaquinol 8 in the cytosol. NADH dehydrogenase (menaquinone-8 & 0 protons) (EC 1.6.5.3), encoded by AOZ06_RS37520 and AOZ06_RS37500 and AOZ06_RS12540 and AOZ06_RS06065.
- 0.5 O2 [cytosol] + 2 H+ [cytosol] + Menaquinol 8 [cytosol] => H2O [cytosol] + 2 H+ [extracellular space] + Menaquinone 8 [cytosol]. cytochrome oxidase bd (menaquinol-8: 2 protons), encoded by (AOZ06_RS13505 and AOZ06_RS13510) or (AOZ06_RS17950 and AOZ06_RS00740) or AOZ06_RS13500 or (AOZ06_RS00745 and AOZ06_RS17955) or AOZ06_RS48810 or AOZ06_RS45645.
- L-Lactate + Menaquinone 8 => Pyruvate + Menaquinol 8 in the cytosol. L-Lactate dehydrogenase (menaquinone) (EC 1.1.2.3), encoded by AOZ06_RS37045.